Cardiolipin Biosynthesis CL(20:4(5Z,8Z,11Z,14Z)/18:0/22:5(4Z,7Z,10Z,13Z,16Z)/22:5(4Z,7Z,10Z,13Z,16Z)) (SMP0079825, PW080841)

Organism: Bos taurus
Category: Metabolic

Steps:
1. NADH + Dihydroxyacetone phosphate + Hydrogen Ion => NAD + Glycerol 3-phosphate; enzyme: Glycerol-3-phosphate dehydrogenase [NAD(+)], cytoplasmic (GPD1)
2. Arachidonyl-CoA + Glycerol 3-phosphate => Coenzyme A + LPA(20:4(5Z,8Z,11Z,14Z)/0:0); enzyme: Dihydroxyacetone phosphate acyltransferase (GNPAT)
3. Stearoyl-CoA + LPA(20:4(5Z,8Z,11Z,14Z)/0:0) => Coenzyme A + PA(20:4(5Z,8Z,11Z,14Z)/18:0); enzyme: 1-acyl-sn-glycerol-3-phosphate acyltransferase delta (AGPAT4)
4. Transport: PA(20:4(5Z,8Z,11Z,14Z)/18:0) [Mitochondrial Outer Membrane] => PA(20:4(5Z,8Z,11Z,14Z)/18:0) [Mitochondrial Inner Membrane]
5. Cytidine triphosphate + PA(20:4(5Z,8Z,11Z,14Z)/18:0) => CDP-DG(20:4(5Z,8Z,11Z,14Z)/18:0) + Pyrophosphate; enzyme: Phosphatidate cytidylyltransferase 2 (CDS2); EC 2.7.7.41
6. CDP-DG(20:4(5Z,8Z,11Z,14Z)/18:0) + Glycerol 3-phosphate => Cytidine monophosphate + PGP(20:4(5Z,8Z,11Z,14Z)/18:0); enzyme: CDP-diacylglycerol--glycerol-3-phosphate 3-phosphatidyltransferase, mitochondrial (PGS1); EC 2.7.8.5
7. Water + PGP(20:4(5Z,8Z,11Z,14Z)/18:0) => PG(20:4(5Z,8Z,11Z,14Z)/18:0) + Phosphate; enzyme: Protein tyrosine phosphatase, mitochondrial 1 (PTPMT1)
8. CDP-DG(22:5(4Z,7Z,10Z,13Z,16Z)/22:5(4Z,7Z,10Z,13Z,16Z)) + PG(20:4(5Z,8Z,11Z,14Z)/18:0) => Cytidine monophosphate + CL(20:4(5Z,8Z,11Z,14Z)/18:0/22:5(4Z,7Z,10Z,13Z,16Z)/22:5(4Z,7Z,10Z,13Z,16Z)); enzyme: CRLS1 protein (CRLS1)

Linked pathways:
Glycolysis via Dihydroxyacetone phosphate

Proteins:
Glycerol-3-phosphate dehydrogenase [NAD(+)], cytoplasmic (GPD1, Q5EA88); Phosphatidate cytidylyltransferase 2 (CDS2, A0JNC1); Dihydroxyacetone phosphate acyltransferase (GNPAT, A4IF87); CDP-diacylglycerol--glycerol-3-phosphate 3-phosphatidyltransferase, mitochondrial (PGS1, Q2KJ28); CRLS1 protein (CRLS1, A5PJS7); Protein tyrosine phosphatase, mitochondrial 1 (PTPMT1, Q2NKZ7); 1-acyl-sn-glycerol-3-phosphate acyltransferase delta (AGPAT4, Q5E9R2)

Metabolites:
Arachidonyl-CoA; CDP-DG(20:4(5Z,8Z,11Z,14Z)/18:0); CDP-DG(22:5(4Z,7Z,10Z,13Z,16Z)/22:5(4Z,7Z,10Z,13Z,16Z)); CL(20:4(5Z,8Z,11Z,14Z)/18:0/22:5(4Z,7Z,10Z,13Z,16Z)/22:5(4Z,7Z,10Z,13Z,16Z)); Coenzyme A; Cytidine monophosphate; Cytidine triphosphate; Dihydroxyacetone phosphate; Glycerol 3-phosphate; Hydrogen Ion; LPA(20:4(5Z,8Z,11Z,14Z)/0:0); NAD; NADH; PA(20:4(5Z,8Z,11Z,14Z)/18:0); PG(20:4(5Z,8Z,11Z,14Z)/18:0); PGP(20:4(5Z,8Z,11Z,14Z)/18:0); Phosphate; Pyrophosphate; Stearoyl-CoA; Water

Summary:
Cardiolipin (CL) is an important component of the inner mitochondrial membrane where it constitutes about 20% of the total lipid composition. It is essential for the optimal function of numerous enzymes that are involved in mitochondrial energy metabolism. (Wikipedia) Cardiolipin biosynthesis occurs mainly in the mitochondria, but there also exists an alternative synthesis route for CDP-diacylglycerol that takes place in the endoplasmic reticulum. This second route may supplement this pathway. All membrane-localized enzymes are coloured dark green in the image. First, dihydroxyacetone phosphate (or glycerone phosphate) from glycolysis is used by the cytosolic enzyme glycerol-3-phosphate dehydrogenase [NAD(+)] to synthesize sn-glycerol 3-phosphate. Second, the mitochondrial outer membrane enzyme glycerol-3-phosphate acyltransferase esterifies an acyl-group to the sn-1 position of sn-glycerol 3-phosphate to form 1-acyl-sn-glycerol 3-phosphate (lysophosphatidic acid or LPA). Third, the enzyme 1-acyl-sn-glycerol-3-phosphate acyltransferase converts LPA into phosphatidic acid (PA or 1,2-diacyl-sn-glycerol 3-phosphate) by esterifying an acyl-group to the sn-2 position of the glycerol backbone. PA is then transferred to the inner mitochondrial membrane to continue cardiolipin synthesis. Fourth, magnesium-dependent phosphatidate cytidylyltransferase catalyzes the conversion of PA into CDP-diacylglycerol. Fifth, CDP-diacylglycerol--glycerol-3-phosphate 3-phosphatidyltransferase synthesizes phosphatidylglycerophosphate (PGP). Sixth, phosphatidylglycerophosphatase and protein-tyrosine phosphatase dephosphorylates PGP to form phosphatidylglycerol (PG). Last, cardiolipin synthase catalyzes the synthesis of cardiolipin by transferring a phosphatidyl group from a second CDP-diacylglycerol to PG. It requires a divalent metal cation cofactor.